AGORA2 Escherichia coli CB7326: O-glycan degradation
Organism: Escherichia coli CB7326
5 reactions and 3 genes.

1. GD1b synthase (GD1BS)
   CMP-N-acetyl-beta-neuraminate(2-) + ganglioside GM1 ⇌ CMP + GD1b + proton  (cytosol)
   Genes: WP_000347215.1 or ECCB7326_RS02410

2. GD2 synthase (GD2S)
   N-Acetyl-D-galactosaminyl-1,4-beta-N-acetylneuraminyl-2,3-alpha-D- galactosyl-1,4-beta-D-glucosylceramide + CMP-N-acetyl-beta-neuraminate(2-) ⇌ CMP + GD2 + proton  (cytosol)
   Genes: ECCB7326_RS02410 or WP_000347215.1

3. GQ1 synthase (GQ1S)
   CMP-N-acetyl-beta-neuraminate(2-) + GT1a ⇌ CMP + GQ1 + proton  (cytosol)
   Genes: WP_000347215.1 or ECCB7326_RS02410

4. GT1b synthase (GT1BS)
   CMP-N-acetyl-beta-neuraminate(2-) + N-acetylneuraminosyl-D-galactosyl-N-acetyl-D-galactosaminyl-(N-acetylneuraminosyl)-D-galactosyl-D-glucosylceramide dianion ⇌ CMP + GT1b + proton  (cytosol)
   Genes: WP_000347215.1 or ECCB7326_RS02410

5. Sialidase, Cytosol (Neu2) (NEU23)
   GT1b + Water → N-acetylneuraminate + GD1b  (cytosol)
   Genes: WP_000871478.1
   MetaNetX MNXR85310